One subsystem of AGORA2 Brevibacillus brevis NBRC 100599, a genome-scale metabolic model of Brevibacillus brevis NBRC 100599, version 2.01: 4 reactions and 4 genes.

1. Dimethylallyltranstransferase, EC 2.5.1.1
   Dimethylallyl diphosphate + Isopentenyl diphosphate → Geranyl diphosphate + Diphosphate  (cytosol)
   Genes: unknown gene and g.1051.peg.1312 and unknown genes

2. Geranyltranstransferase, EC 2.5.1.10
   Geranyl diphosphate + Isopentenyl diphosphate → Farnesyl diphosphate + Diphosphate  (cytosol)
   Genes: (g.1051.peg.1312 and unknown genes or g.1051.peg.1312

3. Farnesyltranstransferase, EC 2.5.1.29
   Farnesyl diphosphate + Isopentenyl diphosphate → 2-trans,6-trans,10-trans-geranylgeranyl diphosphate(3-) + Diphosphate  (cytosol)
   Genes: g.1051.peg.1342 or g.1051.peg.1589

4. Farnesyltranstransferase (Trans, Trans, Cis-Geranylgeranyl Diphosphate-Generating), EC 2.5.1.-
   Farnesyl diphosphate + Isopentenyl diphosphate → Diphosphate + trans,trans,cis-Geranylgeranyl diphosphate  (cytosol)
   Genes: g.1051.peg.2325

Genes: g.1051.peg.1312, g.1051.peg.1342, g.1051.peg.1589, g.1051.peg.2325

Subsystem: Cholesterol metabolism